One subsystem of AGORA 1.03 Anaerostipes caccae DSM 14662, a genome-scale metabolic model of Anaerostipes caccae DSM 14662: 25 reactions and 25 genes.

reaction | equation | compartment | EC | gene rule | PMID
(S)-2-methylbutanoyl-CoA:oxygen 2,3-oxidoreductase | 2 2-methylbutanoyl-CoA(4-) + O2 -> 2 2-methylcrotonoyl-CoA(4-) + 2 Water | cytosol | 1.3.99.2 | 411490.6.peg.1351 or (411490.6.peg.2752 and 411490.6.peg.2755) or 411490.6.peg.3206 or 411490.6.peg.342 or 411490.6.peg.545 or 411490.6.peg.594 | -
acyl-CoA dehydrogenase (Isobutiryl-CoA) | 2 isobutyryl-CoA(4-) + O2 -> 2 2-Methylprop-2-enoyl-CoA + 2 Water | cytosol | 1.3.99.2 | 411490.6.peg.1351 or (411490.6.peg.2752 and 411490.6.peg.2755) or 411490.6.peg.3206 or 411490.6.peg.342 or 411490.6.peg.545 or 411490.6.peg.594 | -
dihydroxy-acid dehydratase (2,3-dihydroxy-3-methylbutanoate) | (R)-2,3-Dihydroxy-3-methylbutanoate -> 3-methyl-2-oxobutanoate + Water | cytosol | 4.2.1.9 | 411490.6.peg.1245 and 411490.6.peg.2148 | -
3-methyl-2-oxobutanoate synthase | 3-Carboxy-3-hydroxy-4-methylpentanoate + Coenzyme A + proton <-> 3-methyl-2-oxobutanoate + Acetyl-CoA + Water | cytosol | - | 411490.6.peg.3285 | -
Valine Transaminase | 2-Oxoglutarate + L-valine <-> 3-methyl-2-oxobutanoate + L-glutamate(1-) | cytosol | 2.6.1.42, 2.6.1.6 | 411490.6.peg.153 | -
Isoleucine Transaminase | 2-Oxoglutarate + L-isoleucine <-> 3-methyl-2-oxopentanoate + L-glutamate(1-) | cytosol | 2.6.1.42 | 411490.6.peg.153 | -
Leucine Transaminase | 2-Oxoglutarate + L-leucine <-> 4-methyl-2-oxopentanoate + L-glutamate(1-) | cytosol | 2.6.1.42, 2.6.1.6, 2.6.1.67 | 411490.6.peg.153 | -
3 hydroxyisobutyrate dehydrogenase | 3-hydroxy-2-methylpropanoate + Nicotinamide adenine dinucleotide -> 2-methyl-3-oxopropanoate + proton + Nicotinamide adenine dinucleotide - reduced | cytosol | - | 411490.6.peg.343 | -
3-isopropylmalate dehydrogenase (EC 1.1.1.85) | 3-Carboxy-2-hydroxy-4-methylpentanoate + Nicotinamide adenine dinucleotide <-> 3-Carboxy-4-methyl-2-oxopentanoate + proton + Nicotinamide adenine dinucleotide - reduced | cytosol | - | 411490.6.peg.1244 | -
2-Oxo-4-methyl-3-carboxypentanoate decarboxylation | 3-Carboxy-4-methyl-2-oxopentanoate + proton -> 4-methyl-2-oxopentanoate + carbon dioxide | cytosol | 1.1.1.85 | - | -
3-isopropylmalate dehydratase | 3-Carboxy-2-hydroxy-4-methylpentanoate <-> 2-Isopropylmaleate + Water | cytosol | 4.2.1.33 | (411490.6.peg.3249 and 411490.6.peg.3250) or (411490.6.peg.3251 and 411490.6.peg.3252) | -
2-isopropylmalate hydratase | 2-Isopropylmaleate + Water <-> 3-Carboxy-3-hydroxy-4-methylpentanoate | cytosol | 4.2.1.33 | 411490.6.peg.3249 and 411490.6.peg.3250 and 411490.6.peg.3251 and 411490.6.peg.3252 | -
ketol-acid reductoisomerase (2,3-dihydroxy-3-methylbutanoate) | (R)-2,3-Dihydroxy-3-methylbutanoate + Nicotinamide adenine dinucleotide phosphate <-> (S)-2-Acetolactate + proton + Nicotinamide adenine dinucleotide phosphate - reduced | cytosol | 1.1.1.383, 1.1.1.86 | 411490.6.peg.1417 | -
2-Acetolactate pyruvate-lyase (carboxylating) | (S)-2-Acetolactate + Thiamine diphosphate <-> Hydroxy ethyl Thiamin diphosphate + pyruvate | cytosol | 2.2.1.6 | (411490.6.peg.1416 and (411490.6.peg.1246 or 411490.6.peg.1812)) or (411490.6.peg.348 and 411490.6.peg.349) | -
(S)-2-Aceto-2-hydroxybutanoate pyruvate-lyase (carboxylating) | 2-Oxobutanoate + Hydroxy ethyl Thiamin diphosphate <-> (S)-2-Aceto-2-hydroxybutanoate + Thiamine diphosphate | cytosol | - | (411490.6.peg.1416 and (411490.6.peg.1246 or 411490.6.peg.1812)) or (411490.6.peg.348 and 411490.6.peg.349) | -
(S)-2-Aceto-2-hydroxybutanoate isomerase | (S)-2-Aceto-2-hydroxybutanoate <-> (R)-3-Hydroxy-3-methyl-2-oxopentanoate | cytosol | - | 411490.6.peg.1417 | -
(R)-2,3-Dihydroxy-3-methylpentanoate:NADP+ oxidoreductase | (R)-2,3-Dihydroxy-3-methylpentanoate + Nicotinamide adenine dinucleotide phosphate <-> (R)-3-Hydroxy-3-methyl-2-oxopentanoate + proton + Nicotinamide adenine dinucleotide phosphate - reduced | cytosol | - | 411490.6.peg.1417 | -
ketol-acid reductoisomerase (2-Acetolactate) | (S)-2-Aceto-2-hydroxybutanoate + proton + Nicotinamide adenine dinucleotide phosphate - reduced <-> (R)-2,3-Dihydroxy-3-methylpentanoate + Nicotinamide adenine dinucleotide phosphate | cytosol | 1.1.1.86 | 411490.6.peg.1417 | -
Dihydroxy-acid dehydratase (2,3-dihydroxy-3-methylpentanoate) | (R)-2,3-Dihydroxy-3-methylpentanoate -> 3-methyl-2-oxopentanoate + Water | cytosol | 4.2.1.9 | 411490.6.peg.1245 and 411490.6.peg.2148 | -
pyruvatethiamin diphosphate acetaldehydetransferase | proton + pyruvate + Thiamine diphosphate -> carbon dioxide + Hydroxy ethyl Thiamin diphosphate | cytosol | - | (411490.6.peg.1416 and (411490.6.peg.1246 or 411490.6.peg.1812)) or (411490.6.peg.348 and 411490.6.peg.349) | -
Lipoamide synthase | S-Acetyldihydrolipoamide + Thiamine diphosphate -> Hydroxy ethyl Thiamin diphosphate + lipoamide | cytosol | - | - | -
(S)-2-Acetolactate isomerase | (S)-2-Acetolactate <-> 2-Oxo-3-hydroxyisovalerate | cytosol | - | 411490.6.peg.1417 | -
ketol-acid reductoisomerase (2,3-dihydroxy-3-methylbutanoate) | (R)-2,3-Dihydroxy-3-methylbutanoate + Nicotinamide adenine dinucleotide phosphate <-> 2-Oxo-3-hydroxyisovalerate + proton + Nicotinamide adenine dinucleotide phosphate - reduced | cytosol | - | 411490.6.peg.1417 | -
2-Methylacetyl-CoA thiolase | 2-methylacetoacetyl-CoA(4-) + Coenzyme A -> Acetyl-CoA + Propanoyl-CoA | cytosol | 2.3.1.16, 2.3.1.9 | 411490.6.peg.345 | -
3-oxoacid CoA-transferase (Succinyl-CoA: acetoacetate) | acetoacetate + Succinyl-CoA <-> Acetoacetyl-CoA + Succinate | cytosol | - | 411490.6.peg.3184 | -

Genes: 411490.6.peg.1417, 411490.6.peg.3285, 411490.6.peg.1416, 411490.6.peg.1246, 411490.6.peg.1812, 411490.6.peg.348, 411490.6.peg.349, 411490.6.peg.1351, 411490.6.peg.2752, 411490.6.peg.2755, 411490.6.peg.3206, 411490.6.peg.342, 411490.6.peg.545, 411490.6.peg.594, 411490.6.peg.1245, 411490.6.peg.2148, 411490.6.peg.343, 411490.6.peg.153, 411490.6.peg.1244, 411490.6.peg.3249, 411490.6.peg.3250, 411490.6.peg.3251, 411490.6.peg.3252, 411490.6.peg.345, 411490.6.peg.3184

Subsystem: Valine, leucine, and isoleucine metabolism